AGORA2 Streptococcus pneumoniae 2070005: Fructose and mannose metabolism
Organism: Streptococcus pneumoniae 2070005
8 reactions and 8 genes.

1. D-Fructose 1-Phosphate D-Glyceraldehyde-3-Phosphate-Lyase (FBA2), EC 4.1.2.13
   D-Fructose 1-phosphate <=> Dihydroxyacetone phosphate + D-Glyceraldehyde  (cytosol)
   Genes: AMCSP11_RS06350

2. L-fuculose 1-phosphate aldolase (FCLPA), EC 4.1.2.17
   L-Fuculose 1-phosphate <=> Dihydroxyacetone phosphate + (S)-lactaldehyde  (cytosol)
   Genes: AMCSP11_RS13275

3. L-fucose isomerase (FCI), EC 5.3.1.25
   L-fucose <=> L-fuculose  (cytosol)
   Genes: AMCSP11_RS13235

4. L-fuculokinase (FCLK), EC 2.7.1.51
   ATP + L-fuculose => ADP + L-Fuculose 1-phosphate + H+  (cytosol)
   Genes: AMCSP11_RS13280

5. Hexokinase (D-Fructose:ATP) (HEX7), EC 2.7.1.1, 2.7.1.4
   ATP + D-Fructose => ADP + D-Fructose 6-phosphate + H+  (cytosol)
   Genes: AMCSP11_RS11315

6. mannitol-1-phosphate 5-dehydrogenase (M1PD), EC 1.1.1.17
   D-Mannitol 1-phosphate + NAD+ <=> D-Fructose 6-phosphate + H+ + NADH  (cytosol)
   Genes: AMCSP11_RS05515

7. Mannose-6-Phosphate Isomerase (MAN6PI), EC 5.3.1.8
   D-Mannose 6-phosphate <=> D-Fructose 6-phosphate  (cytosol)
   Genes: AMCSP11_RS06900

8. Alpha-galactosidase (EC 3.2.1.22) (MANA4)
   H2O + mannotriose (beta-1,4) <=> D-Galactose + Melibiose  (cytosol)
   Genes: AMCSP11_RS12150

Genes: AMCSP11_RS06350, AMCSP11_RS13235, AMCSP11_RS13280, AMCSP11_RS13275, AMCSP11_RS11315, AMCSP11_RS05515, AMCSP11_RS06900, AMCSP11_RS12150